A KEGG organism pathway
Organism: Serratia marcescens SM39 (Prokaryotes > Bacteria > Enterobacteria > Serratia)
Projected from a reference pathway through KEGG orthologs, so not all of it need apply to this organism.

## Reaction sequence 1
Step 1: beta-D-Glucose 6-phosphate => D-Glucono-1,5-lactone 6-phosphate. beta-D-Glucose 6-phosphate + NADP+ <=> D-Glucono-1,5-lactone 6-phosphate + NADPH + H+ (R02736, EC 1.1.1.363, 1.1.1.49). Catalysed by glucose-6-phosphate 1-dehydrogenase: zwf (SM39_2240). Alternatively: beta-D-Glucose 6-phosphate + NAD+ <=> D-Glucono-1,5-lactone 6-phosphate + NADH + H+ (R10907, EC 1.1.1.363). Catalysed by glucose-6-phosphate 1-dehydrogenase: zwf.
Step 2: D-Glucono-1,5-lactone 6-phosphate => 6-Phospho-D-gluconate. D-Glucono-1,5-lactone 6-phosphate + H2O <=> 6-Phospho-D-gluconate (R02035, EC 3.1.1.31). Catalysed by 6-phosphogluconolactonase: pgl (SM39_0725), SM39_3833.
Step 3: 6-Phospho-D-gluconate => D-Ribulose 5-phosphate. 6-Phospho-D-gluconate + NADP+ <=> D-Ribulose 5-phosphate + CO2 + NADPH + H+ (R01528, EC 1.1.1.44). Catalysed by 6-phosphogluconate dehydrogenase: gnd (SM39_1046). Alternatively: 6-Phospho-D-gluconate + NAD+ <=> D-Ribulose 5-phosphate + CO2 + NADH + H+ (R10221, EC 1.1.1.343). Catalysed by 6-phosphogluconate dehydrogenase: gnd.
Step 4: D-Ribulose 5-phosphate <=> D-Xylulose 5-phosphate (R01529, EC 5.1.3.1). Catalysed by ribulose-phosphate 3-epimerase: rpe (SM39_4052).
Step 5: From the product of step 3: D-Ribulose 5-phosphate <=> D-Ribose 5-phosphate. D-Ribose 5-phosphate <=> D-Ribulose 5-phosphate (R01056, EC 5.3.1.6). Catalysed by ribose 5-phosphate isomerase A: rpiA (SM39_3522).
Step 6: D-Ribose 5-phosphate + D-Xylulose 5-phosphate <=> Sedoheptulose 7-phosphate + D-Glyceraldehyde 3-phosphate. Sedoheptulose 7-phosphate + D-Glyceraldehyde 3-phosphate <=> D-Ribose 5-phosphate + D-Xylulose 5-phosphate (R01641, EC 2.2.1.1). Catalysed by transketolase: SM39_2914, SM39_2915, tktB (SM39_3094), SM39_2099, SM39_2100, tktA (SM39_3546).
Step 7: Sedoheptulose 7-phosphate + D-Glyceraldehyde 3-phosphate <=> D-Erythrose 4-phosphate + D-Fructose 6-phosphate (R08575, EC 2.2.1.2). Catalysed by transaldolase: talA (SM39_3093), talB (SM39_0007).
Step 8: D-Erythrose 4-phosphate + D-Xylulose 5-phosphate <=> D-Fructose 6-phosphate + D-Glyceraldehyde 3-phosphate. D-Fructose 6-phosphate + D-Glyceraldehyde 3-phosphate <=> D-Erythrose 4-phosphate + D-Xylulose 5-phosphate (R01067, EC 2.2.1.1). Catalysed by transketolase: SM39_2914, SM39_2915, tktB, SM39_2099, SM39_2100, tktA.
Step 9: D-Fructose 6-phosphate <=> alpha-D-Glucose 6-phosphate. alpha-D-Glucose 6-phosphate <=> D-Fructose 6-phosphate (R13199, EC 5.3.1.9). Catalysed by glucose-6-phosphate isomerase: pgi (SM39_3931).
Step 10: alpha-D-Glucose 6-phosphate <=> beta-D-Glucose 6-phosphate (R02739, EC 5.3.1.9). Catalysed by glucose-6-phosphate isomerase: pgi.

## Reaction sequence 2
Step 1: beta-D-Glucose 6-phosphate => D-Glucono-1,5-lactone 6-phosphate. Reaction R02736 (zwf), as in step 1 of reaction sequence 1.
Step 2: D-Glucono-1,5-lactone 6-phosphate => 6-Phospho-D-gluconate. Reaction R02035 (pgl, SM39_3833), as in step 2 of reaction sequence 1.
Step 3: 6-Phospho-D-gluconate => 2-Dehydro-3-deoxy-6-phospho-D-gluconate. 6-Phospho-D-gluconate <=> 2-Dehydro-3-deoxy-6-phospho-D-gluconate + H2O (R02036, EC 4.2.1.12). Catalysed by phosphogluconate dehydratase: edd (SM39_3949).
Step 4: 2-Dehydro-3-deoxy-6-phospho-D-gluconate <=> D-Glyceraldehyde 3-phosphate + Pyruvate (R05605, EC 4.1.2.14). Catalysed by 2-dehydro-3-deoxyphosphogluconate aldolase / (4S)-4-hydroxy-2-oxoglutarate aldolase: SM39_3950, eda (SM39_2239).

## Reaction sequence 3 (genes listed for only part of it)
Step 1: D-Ribulose 5-phosphate + Formaldehyde <=> D-arabino-Hex-3-ulose 6-phosphate. Reaction R05338. No gene is listed for this step.
Step 2: D-arabino-Hex-3-ulose 6-phosphate <=> D-Fructose 6-phosphate. Reaction R05339. No gene is listed for this step.
Step 3: D-Fructose 6-phosphate => D-Fructose 1,6-bisphosphate. ATP + D-Fructose 6-phosphate <=> ADP + D-Fructose 1,6-bisphosphate (R00756, EC 2.7.1.11). Catalysed by 6-phosphofructokinase 1: pfkA (SM39_4615).
Step 4: D-Fructose 1,6-bisphosphate <=> D-Glyceraldehyde 3-phosphate. D-Fructose 1,6-bisphosphate <=> Glycerone phosphate + D-Glyceraldehyde 3-phosphate (R01068, EC 4.1.2.13). Catalysed by fructose-bisphosphate aldolase, class II: fbaA (SM39_3533); fructose-bisphosphate aldolase, class I: fbaB (SM39_3173).

## Further reactions
- D-Ribose 5-phosphate <=> 5-Phospho-alpha-D-ribose 1-diphosphate. ATP + D-Ribose 5-phosphate <=> AMP + 5-Phospho-alpha-D-ribose 1-diphosphate (R01049, EC 2.7.6.1). Catalysed by ribose-phosphate pyrophosphokinase: prsA (SM39_1463).
- 2-Dehydro-3-deoxy-D-gluconate => 2-Dehydro-3-deoxy-6-phospho-D-gluconate. ATP + 2-Dehydro-3-deoxy-D-gluconate <=> ADP + 2-Dehydro-3-deoxy-6-phospho-D-gluconate (R01541, EC 2.7.1.45). Catalysed by 2-dehydro-3-deoxygluconokinase: kdgK (SM39_4190), SM39_4426.
- D-Fructose 1,6-bisphosphate => D-Fructose 6-phosphate. D-Fructose 1,6-bisphosphate + H2O <=> D-Fructose 6-phosphate + Orthophosphate (R00762, EC 3.1.3.11). Catalysed by fructose-1,6-bisphosphatase II: glpX (SM39_4623); fructose-1,6-bisphosphatase I: fbp (SM39_4746).
- alpha-D-Glucose 6-phosphate <=> beta-D-Fructose 6-phosphate (R02740, EC 5.3.1.9). Catalysed by glucose-6-phosphate isomerase: pgi.
- D-Gluconic acid => 6-Phospho-D-gluconate. ATP + D-Gluconic acid <=> ADP + 6-Phospho-D-gluconate (R01737, EC 2.7.1.12). Catalysed by gluconokinase: gntK (SM39_3947), idnK (SM39_4107).
- D-Gluconic acid <=> 2-Keto-D-gluconic acid. D-Gluconic acid + NADP+ <=> 2-Keto-D-gluconic acid + NADPH + H+ (R01739, EC 1.1.1.215). Catalysed by glyoxylate/hydroxypyruvate/2-ketogluconate reductase: tkrA (SM39_4428).
- D-Gluconic acid => 2-Keto-D-gluconic acid. D-Gluconic acid + FAD <=> 2-Keto-D-gluconic acid + FADH2 (R01741, EC 1.1.99.3). Catalysed by gluconate 2-dehydrogenase alpha chain: SM39_1596; gluconate 2-dehydrogenase gamma chain: SM39_1595.
- D-Ribose <=> D-Ribose 5-phosphate. ATP + D-Ribose <=> ADP + D-Ribose 5-phosphate (R01051, EC 2.7.1.15). Catalysed by ribokinase: rbsK (SM39_4495).
- alpha-D-Ribose 1-phosphate <=> D-Ribose 5-phosphate (R01057, EC 5.4.2.2, 5.4.2.7). Catalysed by phosphoglucomutase: pgm (SM39_0656); phosphopentomutase: SM39_4113, deoB (SM39_5000).
- 2-Deoxy-D-ribose 1-phosphate <=> 2-Deoxy-D-ribose 5-phosphate (R02749, EC 5.4.2.7). Catalysed by phosphopentomutase: SM39_4113, deoB.
- 2-Deoxy-D-ribose 5-phosphate <=> D-Glyceraldehyde 3-phosphate. 2-Deoxy-D-ribose 5-phosphate <=> D-Glyceraldehyde 3-phosphate + Acetaldehyde (R01066, EC 4.1.2.4). Catalysed by deoxyribose-phosphate aldolase: SM39_4842, SM39_1088, deoC (SM39_4998).
- Deoxyribose <=> 2-Deoxy-D-ribose 5-phosphate. 2-Deoxy-D-ribose 5-phosphate + ADP <=> Deoxyribose + ATP (R02750, EC 2.7.1.15). Catalysed by ribokinase: rbsK.
- D-Glucose => D-Glucono-1,5-lactone. D-Glucose + Ubiquinone <=> D-Glucono-1,5-lactone + Ubiquinol (R06620, EC 1.1.5.2). Catalysed by quinoprotein glucose dehydrogenase: gcd (SM39_2583).
- D-Ribose 1,5-bisphosphate => 5-Phospho-alpha-D-ribose 1-diphosphate. D-Ribose 1,5-bisphosphate + ATP <=> 5-Phospho-alpha-D-ribose 1-diphosphate + ADP (R06836, EC 2.7.4.23). Catalysed by ribose 1,5-bisphosphokinase: phnN (SM39_4799).

Name of this pathway: Pentose phosphate pathway - Serratia marcescens SM39
KEGG pathway smar00030
Class: Metabolism > Carbohydrate metabolism

The pentose phosphate pathway is a process of glucose turnover that produces NADPH as reducing equivalents and pentoses as essential parts of nucleotides. There are two different phases in the pathway. One is irreversible oxidative phase in which glucose-6P is converted to ribulose-5P by oxidative decarboxylation, and NADPH is generated. The other is reversible non-oxidative phase in which phosphorylated sugars are interconverted to generate xylulose-5P, ribulose-5P, and ribose-5P. Phosphoribosyl pyrophosphate (PRPP) formed from ribose-5P is an activated compound used in the biosynthesis of histidine and purine/pyrimidine nucleotides. This pathway map also shows the Entner-Doudoroff pathway where 6-P-gluconate is dehydrated and then cleaved into pyruvate and glyceraldehyde-3P.

## Modules complete in this genome
- Glucuronate degradation, glucuronate => pyruvate + glyceraldehyde-3P (M00061)
- Pentose phosphate pathway (Pentose phosphate cycle) (M00004)
- PRPP biosynthesis, ribose-5P => PRPP (M00005)
- Pentose phosphate pathway, oxidative phase, glucose-6P => ribulose-5P (M00006)
- Pentose phosphate pathway, non-oxidative phase, fructose-6P => ribose-5P (M00007)
- Entner-Doudoroff pathway, glucose-6P => glyceraldehyde-3P + pyruvate (M00008)
